bin7.mdl (vicru93/Community-scale-metabolic-modelling-in-AD): genome-scale metabolic model of an organism or community that the file does not name
File bin7.mdl.xml in the GitHub repository vicru93/Community-scale-metabolic-modelling-in-AD.

The model has 946 reactions, 943 metabolites and 906 genes. Metabolites by compartment: cytosol 824, extracellular space 119.
The model file names no subsystems; reactions are grouped by the subsystem or pathway that their identifiers have in BiGG, VMH, KEGG or MetaCyc, so a group may be only a fragment of its pathway.

Subsystems (reactions, genes):
- Exchange and demand reactions: 121, 0
- Reactions with no subsystem: 103, 141
- Glycerophospholipid metabolism: 73, 15
- Transport: 64, 139
- Pyrimidine metabolism: 50, 58
- Purine metabolism: 41, 46
- Fatty acid biosynthesis: 29, 22
- Transport, Inner Membrane: 23, 143
- Pentose phosphate pathway: 16, 58
- Porphyrin and chlorophyll metabolism: 16, 1
- Arginine and proline metabolism: 15, 19
- Cysteine and methionine metabolism: 15, 14
- Glycine, serine and threonine metabolism: 15, 47
- Valine, leucine and isoleucine biosynthesis: 14, 28
- Glycolysis / Gluconeogenesis: 14, 49
- Transport, extracellular: 13, 11
- Galactose metabolism: 13, 24
- Alanine, aspartate and glutamate metabolism: 13, 33
- Phenylalanine, tyrosine and tryptophan biosynthesis: 13, 20
- Nicotinate and nicotinamide metabolism: 13, 19
- Pentose and glucuronate interconversions: 12, 30
- Terpenoid backbone biosynthesis: 11, 8
- Amino sugar and nucleotide sugar metabolism: 11, 20
- Ubiquinone and other terpenoid-quinone biosynthesis: 11, 2
- Histidine metabolism: 11, 2
- Lysine biosynthesis: 10, 10
- Pantothenate and CoA biosynthesis: 8, 11
- Murein Recycling: 7, 12
- Inorganic Ion Transport and Metabolism: 7, 8
- Citrate cycle (TCA cycle): 7, 15
- Cofactor and Prosthetic Group Biosynthesis: 7, 10
- Alternate Carbon Metabolism: 6, 12
- Glyoxylate and dicarboxylate metabolism: 6, 16
- One carbon pool by folate: 6, 8
- Peptidoglycan biosynthesis: 5, 6
- Starch and sucrose metabolism: 5, 4
- Lipopolysaccharide biosynthesis: 5, 7
- Propanoate metabolism: 5, 20
- Pyruvate metabolism: 5, 18
- Nitrogen metabolism: 4, 2
- Cell Envelope Biosynthesis: 4, 5
- Valine, leucine and isoleucine degradation: 4, 3
- Fructose and mannose metabolism: 4, 10
- Glycerolipid metabolism: 4, 14
- biotin biosynthesis I: 4, 8
- Transport, Outer Membrane Porin: 4, 0
- Methane metabolism: 3, 4
- Streptomycin biosynthesis: 3, 16
- Oxidative Phosphorylation: 3, 8
- D-Glutamine and D-glutamate metabolism: 3, 4
- D-Alanine metabolism: 3, 2
- Transport, Mitochondrial: 3, 2
- superpathway of chorismate metabolism: 3, 0
- Thiamine metabolism: 3, 0
- Amino Acid Metabolism: 2, 2
- Cysteine Metabolism: 2, 2
- Taurine and hypotaurine metabolism: 2, 6
- Phenylalanine metabolism: 2, 10
- Riboflavin metabolism: 2, 2
- Carbon fixation in photosynthetic organisms: 2, 24
- Lipoic acid metabolism: 2, 2
- Sulfur metabolism: 2, 3
- Murein Biosynthesis: 2, 8
- Biotin metabolism: 2, 1
- Lysine degradation: 2, 2
- Butanoate metabolism: 2, 8
- Fatty acid activation: 2, 4
- Glutathione metabolism: 2, 2
- Nucleotide Salvage Pathway: 2, 2
- long-chain fatty acid activation: 2, 4
- Folate biosynthesis: 2, 1
- Vitamin B6 metabolism: 2, 2
- Transport, Nuclear: 2, 0
- Benzoate degradation: 1, 2
- S-adenosyl-L-methionine cycle I: 1, 1
- D-arabinose degradation II: 1, 1
- 2-deoxy-D-glucose 6-phosphate degradation: 1, 2
- Steroid hormone biosynthesis: 1, 2
- L-lysine biosynthesis I: 1, 6
- superpathway of phospholipid biosynthesis I (bacteria): 1, 2
- Purine and Pyrimidine Biosynthesis: 1, 4
- Ascorbate and aldarate metabolism: 1, 4
- rubber biosynthesis: 1, 2
- glycerol degradation V: 1, 2
- molybdenum cofactor biosynthesis: 1, 2
- heterolactic fermentation: 1, 2
- Methionine Metabolism: 1, 2
- acetoin degradation: 1, 1
- TCA cycle: 1, 2
- beta-Alanine metabolism: 1, 2
- 9-decynoate biosynthesis: 1, 4
- sedoheptulose bisphosphate bypass: 1, 2
- pentose phosphate pathway (oxidative branch) I: 1, 2
- Sphingolipid metabolism: 1, 2
- superpathway of branched chain amino acid biosynthesis: 1, 4
- Entner-Doudoroff pathway III (semi-phosphorylative): 1, 2
- thioredoxin pathway: 1, 4
- thiazole biosynthesis I (facultative anaerobic bacteria): 1, 2
- glycogen degradation I: 1, 2
- thiazole component of thiamine diphosphate biosynthesis I: 1, 2
- Tryptophan metabolism: 1, 0
- aminopropanol phosphate biosynthesis II: 1, 0
- Transport, Vacuolar: 1, 0
- L-lysine degradation VII: 1, 0
- poly(ribitol phosphate) wall teichoic acid biosynthesis I (B. subtilis): 1, 0
- Teichoic acid biosynthesis: 1, 0
- Fatty Acid Metabolism: 1, 0
- Citric Acid Cycle: 1, 0
- enterobacterial common antigen biosynthesis: 1, 0
- trehalose biosynthesis I: 1, 0

Biomass reaction GramNegativeBiomass: 0.0185166 DNA + 0.520917 Protein + 0.0580167 mRNA + 0.00665309 CoA + 0.00665309 ACP + 0.00665309 NAD + 0.00665309 NADP + 0.00665309 K+ + 0.00665309 Mg + 0.00665309 fe3 + 0.00665309 Ca2+ + 0.00665309 Cl- + 0.00665309 Co2+ + 0.00665309 Cu2+ + 0.00665309 FAD + 0.00665309 Fe2+ + 0.00665309 Mn2+ + 0.00665309 Sulfate + 0.00665309 Zn2+ + 0.00665309 Pyridoxal phosphate + 0.00665309 Riboflavin + 0.00665309 S-Adenosyl-L-methionine + 0.00665309 10-Formyltetrahydrofolate + 0.00665309 Tetrahydrofolate + 0.00665309 5-Methyltetrahydrofolate + 0.00665309 GSH + 0.00665309 Heme + 0.00665309 Siroheme + 0.00665309 Spermidine + 0.00665309 Putrescine + 0.00665309 TPP + 0.00665309 Ubiquinone-8 + 0.00665309 2-Demethylmenaquinone 8 + 0.00665309 Menaquinone 8 + 0.00665309 Calomide + 0.00665309 BIOT + 0.00665309 FMN + 0.00665309 UDP-N-acetylglucosamine + 0.0225795 Stearoylcardiolipin (B. subtilis) + 0.0225795 Phosphatidylglycerol dioctadecanoyl + 0.0225795 phosphatidylethanolamine dioctadecanoyl + 0.00300115 Stearoyllipoteichoic acid (n=24), linked, unsubstituted + 0.00300115 Stearoyllipoteichoic acid (n=24), linked, glucose substituted + 0.00300115 Stearoyllipoteichoic acid (n=24), linked, N-acetyl-D-glucosamine + 0.00300115 Stearoyllipoteichoic acid (n=24), linked, D-alanine substituted + 0.00300115 glycerol teichoic acid (n=45), linked, unsubstituted + 0.00300115 glycerol teichoic acid (n=45), linked, D-ala substituted + 0.00300115 glycerol teichoic acid (n=45), linked, glucose substituted + 0.00300115 tcam + 0.00300115 Bactoprenyl diphosphate + 0.00300115 Peptidoglycan polymer (n subunits) + 40 ATP + 40 H2O => 0.00665309 apo-ACP + 39.9933 Phosphate + 0.00665309 Dimethylbenzimidazole + 0.00665309 Cobinamide + 0.0120046 Peptidoglycan polymer (n-1 subunits) + 40 ADP + 40 H+ + Biomass